Pathway: Carbon fixation in photosynthetic organisms - Aureimonas sp. AU20
KEGG pathway aua00710
Organism: Aureimonas sp. AU20 (Prokaryotes > Bacteria > Alphaproteobacteria > Aureimonas)
Projected from a reference pathway through KEGG orthologs, so not all of it need apply to this organism.
Class: Metabolism > Energy metabolism

[CAM (Crassulacean acid metabolism), light (module M00169, complete in this genome)]
1) (S)-Malate <=> Pyruvate + CO2. (S)-Malate + NADP+ <=> Pyruvate + CO2 + NADPH + H+ (R00216, EC 1.1.1.40). Catalysed by malate dehydrogenase (oxaloacetate-decarboxylating)(NADP+): M673_10285, M673_17055.
2) Pyruvate => Phosphoenolpyruvate. ATP + Pyruvate + Orthophosphate <=> AMP + Phosphoenolpyruvate + Diphosphate (R00206, EC 2.7.9.1). Catalysed by pyruvate, orthophosphate dikinase: M673_09800.

[Reductive pentose phosphate cycle (Calvin cycle) (module M00165, partly present)]
1) CO2 + D-Ribulose 1,5-bisphosphate => 3-Phospho-D-glycerate. Reaction R00024. No gene is listed for this step.
2) 3-Phospho-D-glycerate => 3-Phospho-D-glyceroyl phosphate. ATP + 3-Phospho-D-glycerate <=> ADP + 3-Phospho-D-glyceroyl phosphate (R01512, EC 2.7.2.3). Catalysed by phosphoglycerate kinase: pgk (M673_15130).
3) 3-Phospho-D-glyceroyl phosphate => D-Glyceraldehyde 3-phosphate. D-Glyceraldehyde 3-phosphate + Orthophosphate + NAD+ <=> 3-Phospho-D-glyceroyl phosphate + NADH + H+ (R01061, EC 1.2.1.12). Catalysed by glyceraldehyde 3-phosphate dehydrogenase (phosphorylating): gapA (M673_15120).
4) D-Glyceraldehyde 3-phosphate <=> Glycerone phosphate (R01015, EC 5.3.1.1). Catalysed by triosephosphate isomerase (TIM): M673_11225.
5) D-Glyceraldehyde 3-phosphate + Glycerone phosphate => D-Fructose 1,6-bisphosphate. D-Fructose 1,6-bisphosphate <=> Glycerone phosphate + D-Glyceraldehyde 3-phosphate (R01068, EC 4.1.2.13). Catalysed by fructose-bisphosphate aldolase, class II: M673_19625; fructose-bisphosphate aldolase, class I: M673_07445.
6) D-Fructose 1,6-bisphosphate => D-Fructose 6-phosphate. D-Fructose 1,6-bisphosphate + H2O <=> D-Fructose 6-phosphate + Orthophosphate (R00762, EC 3.1.3.11). Catalysed by fructose-1,6-bisphosphatase I: M673_17265; fructose-1,6-bisphosphatase II / sedoheptulose-1,7-bisphosphatase: M673_10640.
7) D-Fructose 6-phosphate + D-Glyceraldehyde 3-phosphate <=> D-Erythrose 4-phosphate + D-Xylulose 5-phosphate (R01067, EC 2.2.1.1). Catalysed by transketolase: M673_17115, M673_19615.
8) D-Erythrose 4-phosphate + Glycerone phosphate => Sedoheptulose 1,7-bisphosphate. Sedoheptulose 1,7-bisphosphate <=> Glycerone phosphate + D-Erythrose 4-phosphate (R01829, EC 4.1.2.13). Catalysed by fructose-bisphosphate aldolase, class II: M673_19625; fructose-bisphosphate aldolase, class I: M673_07445.
9) From the product of step 7: D-Erythrose 4-phosphate + D-Fructose 6-phosphate => Sedoheptulose 7-phosphate + D-Glyceraldehyde 3-phosphate. Sedoheptulose 7-phosphate + D-Glyceraldehyde 3-phosphate <=> D-Erythrose 4-phosphate + D-Fructose 6-phosphate (R08575, EC 2.2.1.2). Catalysed by transaldolase: M673_16420.
10) From the product of step 8: Sedoheptulose 1,7-bisphosphate => Sedoheptulose 7-phosphate. Sedoheptulose 1,7-bisphosphate + H2O <=> Sedoheptulose 7-phosphate + Orthophosphate (R01845, EC 3.1.3.11, 3.1.3.37). Catalysed by fructose-1,6-bisphosphatase II / sedoheptulose-1,7-bisphosphatase: M673_10640.
11) Sedoheptulose 7-phosphate + D-Glyceraldehyde 3-phosphate <=> D-Ribose 5-phosphate + D-Xylulose 5-phosphate (R01641, EC 2.2.1.1). Catalysed by transketolase: M673_17115, M673_19615.
12) D-Ribose 5-phosphate <=> D-Ribulose 5-phosphate (R01056, EC 5.3.1.6). Catalysed by ribose 5-phosphate isomerase A: M673_10245.
13) From the product of step 11: D-Xylulose 5-phosphate => D-Ribulose 5-phosphate. D-Ribulose 5-phosphate <=> D-Xylulose 5-phosphate (R01529, EC 5.1.3.1). Catalysed by ribulose-phosphate 3-epimerase: M673_17260, M673_22380.
14) D-Ribulose 5-phosphate => D-Ribulose 1,5-bisphosphate. Reaction R01523. No gene is listed for this step.

[Further reactions]
- Oxaloacetate => (S)-Malate. (S)-Malate + NAD+ <=> Oxaloacetate + NADH + H+ (R00342, EC 1.1.1.37). Catalysed by malate dehydrogenase: M673_09125.
- Oxaloacetate => Phosphoenolpyruvate. ATP + Oxaloacetate <=> ADP + Phosphoenolpyruvate + CO2 (R00341, EC 4.1.1.49). Catalysed by phosphoenolpyruvate carboxykinase (ATP): M673_01205.

[Modules complete in this genome]
- CAM (Crassulacean acid metabolism), light (M00169)
